Amino acids and related molecules in Sediminibacterium salmoneum NBRC 103935
Subsystem of EMBL GEMs Sediminibacterium salmoneum NBRC 103935, a genome-scale metabolic model of Sediminibacterium salmoneum NBRC 103935. It holds 8 reactions and 5 genes.
The model file names no subsystems; reactions are grouped by the subsystem or pathway that their identifiers have in BiGG, VMH, KEGG or MetaCyc, so a group may be only a fragment of its pathway.

- Reduced glutathione + H2O ⇌ Cys-Gly + L-Glutamate in the extracellular space. Gamma glutamyltransferase (EC 3.4.19, 3.4.19.13), encoded by WP_026764532.1.
- L-Glutamine + 5-[(5-phospho-1-deoxyribulos-1-ylamino)methylideneamino]-1-(5-phosphoribosyl)imidazole-4-carboxamide → 5-Amino-1-(5-Phospho-D-ribosyl)imidazole-4-carboxamide + D-erythro-1-(Imidazol-4-yl)glycerol 3-phosphate + L-Glutamate + 2 H+ in the cytosol. Imidazole glycerol 3 phosphate synthase (EC 2.4.2.-, 4.1.3.-, 4.3.2.), encoded by WP_026763411.1.
- L-Glutamate + 3-(Imidazol-4-yl)-2-oxopropyl phosphate → 2-Oxoglutarate + H+ + L-Histidinol phosphate in the cytosol. Histidinol phosphate transaminase (EC 2.6.1.9), encoded by WP_026764063.1.
- CoA + NAD+ + S Methylmalonate semialdehyde → CO2 + NADH + Propanoyl-CoA in the cytosol. Methylmalonate semialdehyde dehydrogenase  acylating, no gene assigned.
- O-Succinyl-L-homoserine + Methanethiol → H+ + L-Methionine + Succinate in the cytosol. O succinylhomoserine lyase  methanethiol (EC 4.2.99.9), no gene assigned.
- Hydrogen peroxide + L-Methionine → H2O + L Methionine S oxide in the cytosol. L methionine S oxide reductase  H2O2, encoded by WP_037351618.1.
- Reduced thioredoxin + L Methionine S oxide → H2O + L-Methionine + Oxidized thioredoxin in the cytosol. L methionine S oxide reductase  trdrd (EC 1.8.4.13, 1.8.4.14), encoded by WP_037351618.1.
- L-Cysteine + H2O → H+ + Hydrogen sulfide + Ammonium + Pyruvate in the cytosol. Tryptophanase  L cysteine (EC 4.4.1.1, 4.4.1.28, 4.4.1.8), encoded by WP_051417213.1.